One subsystem of v4.1.2 (JBiaggi/GECKO), a genome-scale metabolic model of Yarrowia lipolytica: 496 reactions and 200 genes (part 1 of 5).

- 0.0898566 prot_Q6CDZ3 [cytoplasm] + D-erythrose 4-phosphate [mitochondrion] + H2O [mitochondrion] + phosphoenolpyruvate [mitochondrion] → 7-phospho-2-dehydro-3-deoxy-D-arabino-heptonic acid [mitochondrion] + phosphate [mitochondrion]. 2-deoxy-D-arabino-heptulosonate 7-phosphate synthetase (EC 2.5.1.54), encoded by YALI0B20020g.
- 0.0875159 prot_Q6CCS4 [cytoplasm] + D-erythrose 4-phosphate [mitochondrion] + H2O [mitochondrion] + phosphoenolpyruvate [mitochondrion] → 7-phospho-2-dehydro-3-deoxy-D-arabino-heptonic acid [mitochondrion] + phosphate [mitochondrion]. 2-deoxy-D-arabino-heptulosonate 7-phosphate synthetase (EC 2.5.1.54), encoded by YALI0C06952g.
- 0.00919498 prot_Q6C120 + (2S)-2-isopropyl-3-oxosuccinate + H+ → 4-methyl-2-oxopentanoate + CO2 in the cytoplasm. 2-oxo-4-methyl-3-carboxypentanoate decarboxylation (EC 2.6.1.42), encoded by YALI0F19910g. Reaction included due to orthology and bidirectional BLAST with S. cerevisiae gene, added by getModelFromHomology
- 0.0841787 prot_Q6C9L5 + 4-methyl-2-oxopentanoate + H+ → 3-methylbutanal + CO2 in the cytoplasm. 4-methyl-2-oxopentanoate decarboxylase (EC 4.1.1.-), encoded by YALI0D10131g. PMID 12902239. Reaction included due to bidirectional BLAST with S. cerevisiae gene, added by getModelFromHomology
- 0.00624241 prot_Q6CGX5 + 3-methylbutanal + H+ + NADH → isoamylol + NAD in the cytoplasm. aldehyde dehydrogenase (isoamyl alcohol, NAD) (EC 1.1.1.-, 1.1.1.1, 1.1.1.284), encoded by YALI0A15147g. PMID 12702265. Reaction included due to orthology with S. cerevisiae gene, added by getModelFromHomology
- 0.00625338 prot_Q6CGT5 + 3-methylbutanal + H+ + NADH → isoamylol + NAD in the cytoplasm. aldehyde dehydrogenase (isoamyl alcohol, NAD) (EC 1.1.1.-, 1.1.1.1, 1.1.1.284), encoded by YALI0A16379g. PMID 12702265. Reaction included due to orthology with S. cerevisiae gene, added by getModelFromHomology
- 0.00626569 prot_Q6C7T0 + 3-methylbutanal + H+ + NADH → isoamylol + NAD in the cytoplasm. aldehyde dehydrogenase (isoamyl alcohol, NAD) (EC 1.1.1.-, 1.1.1.1, 1.1.1.284), encoded by YALI0D25630g. PMID 12702265. Reaction included due to orthology with S. cerevisiae gene, added by getModelFromHomology
- 0.00633759 prot_Q6C6P0 + 3-methylbutanal + H+ + NADH → isoamylol + NAD in the cytoplasm. aldehyde dehydrogenase (isoamyl alcohol, NAD) (EC 1.1.1.-, 1.1.1.1, 1.1.1.284), encoded by YALI0E07766g. PMID 12702265. Reaction included due to orthology with S. cerevisiae gene, added by getModelFromHomology
- 0.00629725 prot_F2Z678 + 3-methylbutanal + H+ + NADH → isoamylol + NAD in the cytoplasm. aldehyde dehydrogenase (isoamyl alcohol, NAD) (EC 1.1.1.-, 1.1.1.1, 1.1.1.284), encoded by YALI0E17787g. PMID 12702265. Reaction included due to orthology with S. cerevisiae gene, added by getModelFromHomology
- 0.32533 prot_Q6C297 + 3-methylbutanal + H+ + NADH → isoamylol + NAD in the cytoplasm. aldehyde dehydrogenase (isoamyl alcohol, NAD) (EC 1.1.1.-, 1.1.1.1, 1.1.1.284), encoded by YALI0F09603g. PMID 12702265. Reaction included due to orthology with S. cerevisiae gene, added by getModelFromHomology
- 0.0105721 prot_Q6C120 + 4-methyl-2-oxopentanoate + L-glutamate → 2-oxoglutarate + L-leucine in the cytoplasm. leucine transaminase (reversible) (EC 2.6.1.42), encoded by YALI0F19910g. PMID 9748245. Reaction included due to orthology and bidirectional BLAST with S. cerevisiae gene, added by getModelFromHomology
- 1.73809 prot_Q6C6L9 + 2-oxoglutarate + L-2-aminoadipate → 2-oxoadipic acid + L-glutamate in the cytoplasm. 2-aminoadipate transaminase (reversible) (EC 2.6.1.39, 2.6.1.57, 2.6.1.7), encoded by YALI0E08360g. PMID 10714900, 19342587. Reaction included due to orthology and bidirectional BLAST with S. cerevisiae gene, added by getModelFromHomology
- 1.52036 prot_Q6C6L9 + 2-oxoadipic acid + L-glutamate → 2-oxoglutarate + L-2-aminoadipate in the cytoplasm. 2-aminoadipate transaminase (EC 2.6.1.39, 2.6.1.57, 2.6.1.7), encoded by YALI0E08360g. PMID 10714900, 19342587. Reaction included due to orthology and bidirectional BLAST with S. cerevisiae gene, added by getModelFromHomology
- 0.027448 prot_Q6C551 + 2-oxoglutarate + L-2-aminoadipate → 2-oxoadipic acid + L-glutamate in the cytoplasm. 2-aminoadipate transaminase (reversible) (EC 2.6.1.39, 2.6.1.57, 2.6.1.7), encoded by YALI0E20977g. PMID 10714900, 19342587. Reaction included due to orthology and bidirectional BLAST with S. cerevisiae gene, added by getModelFromHomology
- 0.0739788 prot_Q6C551 + 2-oxoadipic acid + L-glutamate → 2-oxoglutarate + L-2-aminoadipate in the cytoplasm. 2-aminoadipate transaminase (EC 2.6.1.39, 2.6.1.57, 2.6.1.7), encoded by YALI0E20977g. PMID 10714900, 19342587. Reaction included due to orthology and bidirectional BLAST with S. cerevisiae gene, added by getModelFromHomology
- 1.77434 prot_Q6C490 + 2-oxoglutarate + L-2-aminoadipate → 2-oxoadipic acid + L-glutamate in the cytoplasm. 2-aminoadipate transaminase (reversible) (EC 2.6.1.39, 2.6.1.57, 2.6.1.7), encoded by YALI0E28787g. PMID 10714900, 19342587. Reaction included due to orthology and bidirectional BLAST with S. cerevisiae gene, added by getModelFromHomology
- 0.00883712 prot_Q6C490 + 2-oxoadipic acid + L-glutamate → 2-oxoglutarate + L-2-aminoadipate in the cytoplasm. 2-aminoadipate transaminase (EC 2.6.1.39, 2.6.1.57, 2.6.1.7), encoded by YALI0E28787g. PMID 10714900, 19342587. Reaction included due to orthology and bidirectional BLAST with S. cerevisiae gene, added by getModelFromHomology
- 0.0249413 prot_Q6CFZ7 + 2-oxoglutarate + L-aspartate → L-glutamate + oxaloacetate in the cytoplasm. aspartate transaminase (EC 2.6.1.1), encoded by YALI0B02178g. PMID 1859361. Reaction included due to bidirectional BLAST with S. cerevisiae gene, added by getModelFromHomology
- 0.0197297 prot_Q6CFZ7 + L-glutamate + oxaloacetate → 2-oxoglutarate + L-aspartate in the cytoplasm. aspartate transaminase (reversible) (EC 2.6.1.1), encoded by YALI0B02178g. PMID 1859361. Reaction included due to bidirectional BLAST with S. cerevisiae gene, added by getModelFromHomology
- 0.0247474 prot_Q6BZZ9 + 2-oxoglutarate + L-aspartate → L-glutamate + oxaloacetate in the cytoplasm. aspartate transaminase (EC 2.6.1.1), encoded by YALI0F29337g. PMID 1859361. Reaction included due to bidirectional BLAST with S. cerevisiae gene, added by getModelFromHomology
- 0.0195763 prot_Q6BZZ9 + L-glutamate + oxaloacetate → 2-oxoglutarate + L-aspartate in the cytoplasm. aspartate transaminase (reversible) (EC 2.6.1.1), encoded by YALI0F29337g. PMID 1859361. Reaction included due to bidirectional BLAST with S. cerevisiae gene, added by getModelFromHomology
- 0.929873 prot_Q6CDZ4 + 2-oxoglutarate + H+ + L-glutamine + NADH → 2 L-glutamate + NAD in the cytoplasm. glutamate synthase (NADH2) (EC 1.4.1.14), encoded by YALI0B19998g. PMID 9657994. Reaction included due to orthology and bidirectional BLAST with S. cerevisiae gene, added by getModelFromHomology
- 1.10467 prot_Q6CGH7 + ATP + L-glutamate → ADP + L-gamma-glutamyl phosphate in the cytoplasm. glutamate 5-kinase (EC 2.7.2.11), encoded by YALI0A19206g. Reaction included due to orthology and bidirectional BLAST with S. cerevisiae gene, added by getModelFromHomology
- 0.145603 prot_Q6C421 + H+ + L-gamma-glutamyl phosphate + NADPH → L-glutamic 5-semialdehyde + NADP(+) + phosphate in the cytoplasm. glutamate-5-semialdehyde dehydrogenase (EC 1.2.1.41), encoded by YALI0E30481g. Reaction included due to orthology and bidirectional BLAST with S. cerevisiae gene, added by getModelFromHomology
- 0.0616875 prot_Q6CD79 + acetaldehyde + H2O + NADP(+) → acetate + 2 H+ + NADPH in the cytoplasm. aldehyde dehydrogenase (acetaldehyde, NADP) (EC 1.2.1.4), encoded by YALI0C03025g. PMID 15256563. Reaction included due to orthology with S. cerevisiae gene, added by getModelFromHomology
- 0.00213856 prot_Q6C2Q5 + acetate + ATP + CoA → acetyl-CoA + AMP + diphosphate in the cytoplasm. acetyl-CoA synthetase (EC 6.2.1.1), encoded by YALI0F05962g. PMID 8910545. Reaction included due to bidirectional BLAST with S. cerevisiae gene, added by getModelFromHomology
- 2.24761e-06 prot_Q6CFB6 + 2 acetyl-CoA → acetoacetyl-CoA + CoA in the cytoplasm. acetyl-CoA C-acetyltransferase (EC 2.3.1.9), encoded by YALI0B08536g.
- 2.95713 prot_Q6BZW0 + acetoacetyl-CoA + acetyl-CoA + H2O → 3-hydroxy-3-methylglutaryl-CoA + CoA + H+ in the cytoplasm. hydroxymethylglutaryl CoA synthase (EC 2.3.3.10), encoded by YALI0F30481g. Reaction included due to orthology and bidirectional BLAST with S. cerevisiae gene, added by getModelFromHomology
- 6.27274 prot_Q6C704 + 3-hydroxy-3-methylglutaryl-CoA + 2 H+ + 2 NADPH → (R)-mevalonate + CoA + 2 NADP(+) in the cytoplasm. hydroxymethylglutaryl CoA reductase (EC 1.1.1.34), encoded by YALI0E04807g. Reaction included due to orthology and bidirectional BLAST with S. cerevisiae gene, added by getModelFromHomology
- 0.470945 prot_Q6CEF6 + (R)-mevalonate + ATP → (R)-5-phosphomevalonic acid + ADP + H+ in the cytoplasm. mevalonate kinase (atp) (EC 2.7.1.36), encoded by YALI0B16038g. Reaction included due to orthology with S. cerevisiae gene, added by getModelFromHomology
- 3.7031 prot_Q6C6U3 + (R)-5-phosphomevalonic acid + ATP → (R)-5-diphosphomevalonic acid + ADP in the cytoplasm. phosphomevalonate kinase (EC 2.7.4.2), encoded by YALI0E06193g. Reaction included due to orthology and bidirectional BLAST with S. cerevisiae gene, added by getModelFromHomology
- 2.4034 prot_Q6C2S1 + (R)-5-diphosphomevalonic acid + ATP → ADP + CO2 + isopentenyl diphosphate + phosphate in the cytoplasm. mevalonate pyrophoshate decarboxylase (EC 4.1.1.33), encoded by YALI0F05632g. Reaction included due to orthology and bidirectional BLAST with S. cerevisiae gene, added by getModelFromHomology
- 10.1346 prot_Q6C6W3 + isopentenyl diphosphate + prenyl diphosphate → diphosphate + geranyl diphosphate in the cytoplasm. dimethylallyltranstransferase (EC 2.5.1.1, 2.5.1.10), encoded by YALI0E05753g. Reaction included due to orthology and bidirectional BLAST with S. cerevisiae gene, added by getModelFromHomology
- 10.1346 prot_Q6C6W3 + geranyl diphosphate + isopentenyl diphosphate → farnesyl diphosphate + diphosphate in the cytoplasm. geranyltranstransferase (EC 2.5.1.1, 2.5.1.10), encoded by YALI0E05753g. Reaction included due to orthology and bidirectional BLAST with S. cerevisiae gene, added by getModelFromHomology
- 9.42323 prot_Q6C8T9 + farnesyl diphosphate + isopentenyl diphosphate → geranylgeranyl diphosphate + diphosphate in the cytoplasm. farnesyltranstransferase (EC 2.5.1.-, 2.5.1.1, 2.5.1.10, 2.5.1.29), encoded by YALI0D17050g. PMID 7665600. Reaction included due to orthology and bidirectional BLAST with S. cerevisiae gene, added by getModelFromHomology
- 4.30513 prot_Q9Y753 + 2 farnesyl diphosphate + H+ + NADPH → 2 diphosphate + NADP(+) + squalene in the cytoplasm. squalene synthase (EC 2.5.1.21), encoded by YALI0A10076g. Reaction included due to orthology and bidirectional BLAST with S. cerevisiae gene, added by getModelFromHomology
- 0.0615799 prot_Q6C9V7 + acetaldehyde + H2O + NADP(+) → acetate + 2 H+ + NADPH in the cytoplasm. aldehyde dehydrogenase (acetaldehyde, NADP) (EC 1.2.1.4), encoded by YALI0D07942g. PMID 15256563. Reaction included due to orthology with S. cerevisiae gene, added by getModelFromHomology
- 0.0654201 prot_Q6C7J6 + acetaldehyde + H2O + NADP(+) → acetate + 2 H+ + NADPH in the cytoplasm. aldehyde dehydrogenase (acetaldehyde, NADP) (EC 1.2.1.4), encoded by YALI0E00264g. PMID 15256563. Reaction included due to orthology with S. cerevisiae gene, added by getModelFromHomology
- 0.0649028 prot_Q6C2W9 + acetaldehyde + H2O + NADP(+) → acetate + 2 H+ + NADPH in the cytoplasm. aldehyde dehydrogenase (acetaldehyde, NADP) (EC 1.2.1.4), encoded by YALI0F04444g. PMID 15256563. Reaction included due to orthology with S. cerevisiae gene, added by getModelFromHomology
- 0.0616875 prot_Q6CD79 + H2O + indol-3-ylacetaldehyde + NADP(+) → 2 H+ + indole-3-acetate + NADPH in the cytoplasm. aldehyde dehydrogenase (indole-3-acetaldehyde, NADP) (EC 1.2.1.4), encoded by YALI0C03025g. Reaction included due to orthology with S. cerevisiae gene, added by getModelFromHomology
- 0.0615799 prot_Q6C9V7 + H2O + indol-3-ylacetaldehyde + NADP(+) → 2 H+ + indole-3-acetate + NADPH in the cytoplasm. aldehyde dehydrogenase (indole-3-acetaldehyde, NADP) (EC 1.2.1.4), encoded by YALI0D07942g. Reaction included due to orthology with S. cerevisiae gene, added by getModelFromHomology
- 0.0654201 prot_Q6C7J6 + H2O + indol-3-ylacetaldehyde + NADP(+) → 2 H+ + indole-3-acetate + NADPH in the cytoplasm. aldehyde dehydrogenase (indole-3-acetaldehyde, NADP) (EC 1.2.1.4), encoded by YALI0E00264g. Reaction included due to orthology with S. cerevisiae gene, added by getModelFromHomology
- 0.0649028 prot_Q6C2W9 + H2O + indol-3-ylacetaldehyde + NADP(+) → 2 H+ + indole-3-acetate + NADPH in the cytoplasm. aldehyde dehydrogenase (indole-3-acetaldehyde, NADP) (EC 1.2.1.4), encoded by YALI0F04444g. Reaction included due to orthology with S. cerevisiae gene, added by getModelFromHomology
- 14.4899 prot_Q6CB38 + NADP(+) + zymosterol intermediate 1c → CO2 + H+ + NADPH + zymosterol intermediate 2 in the cytoplasm. C-3 sterol dehydrogenase (EC 1.1.1.170), encoded by YALI0C22165g. PMID 22194828. Reaction included due to orthology and bidirectional BLAST with S. cerevisiae gene, added by getModelFromHomology
- 8.96389 prot_Q6CE88 + H+ + NADPH + zymosterol intermediate 2 → NADP(+) + zymosterol in the cytoplasm. C-3 sterol keto reductase (zymosterol) (EC 1.1.1.270), encoded by YALI0B17644g. Reaction included due to orthology and bidirectional BLAST with S. cerevisiae gene, added by getModelFromHomology
- 0.190435 prot_Q6C4Y7 + D-glucose 6-phosphate + NADP(+) → 6-O-phosphono-D-glucono-1,5-lactone + H+ + NADPH in the cytoplasm. glucose 6-phosphate dehydrogenase (EC 1.1.1.49), encoded by YALI0E22649g. PMID 2269430. Reaction included due to orthology and bidirectional BLAST with S. cerevisiae gene, added by getModelFromHomology
- 0.00282047 prot_Q6CBG4 + 6-O-phosphono-D-glucono-1,5-lactone + H2O → 6-phospho-D-gluconate + H+ in the cytoplasm. 6-phosphogluconolactonase (EC 3.1.1.31), encoded by YALI0C19085g. PMID 14454532.
- 0.203908 prot_Q6CEH4 + 6-phospho-D-gluconate + NADP(+) → CO2 + D-ribulose 5-phosphate + NADPH in the cytoplasm. phosphogluconate dehydrogenase (EC 1.1.1.44), encoded by YALI0B15598g. PMID 24626. Reaction included due to orthology and bidirectional BLAST with S. cerevisiae gene, added by getModelFromHomology
- 0.000182379 prot_Q6CFH4 + D-ribulose 5-phosphate → ribose-5-phosphate in the cytoplasm. ribose-5-phosphate isomerase (EC 5.3.1.6), encoded by YALI0B06941g. PMID 9763699. Reaction included due to bidirectional BLAST with S. cerevisiae gene, added by getModelFromHomology
- 22.2035 prot_Q6C7B8 + ribose-5-phosphate → alpha-D-ribose 1-phosphate in the cytoplasm. phosphopentomutase (reversible) (EC 5.4.2.2, 5.4.2.7), encoded by YALI0E02090g. Reaction included due to orthology and bidirectional BLAST with S. cerevisiae gene, added by getModelFromHomology
- 22.2035 prot_Q6C7B8 + alpha-D-ribose 1-phosphate → ribose-5-phosphate in the cytoplasm. phosphopentomutase (EC 5.4.2.2, 5.4.2.7), encoded by YALI0E02090g. Reaction included due to orthology and bidirectional BLAST with S. cerevisiae gene, added by getModelFromHomology
- 24.8315 prot_Q6C7B1 + ribose-5-phosphate → alpha-D-ribose 1-phosphate in the cytoplasm. phosphopentomutase (reversible) (EC 5.4.2.2, 5.4.2.7), encoded by YALI0E02244g. Reaction included due to orthology and bidirectional BLAST with S. cerevisiae gene, added by getModelFromHomology
- 24.8315 prot_Q6C7B1 + alpha-D-ribose 1-phosphate → ribose-5-phosphate in the cytoplasm. phosphopentomutase (EC 5.4.2.2, 5.4.2.7), encoded by YALI0E02244g. Reaction included due to orthology and bidirectional BLAST with S. cerevisiae gene, added by getModelFromHomology
- 0.931559 prot_Q6C3T1 + 1.07584 prot_Q6CG51 + ATP + ribose-5-phosphate → AMP + H+ + PRPP in the cytoplasm. phosphoribosylpyrophosphate synthetase (EC 2.7.6.1), encoded by YALI0E32351g and YALI0B00836g. PMID 10212224. Reaction included due to orthology and bidirectional BLAST with S. cerevisiae gene, added by getModelFromHomology, manual curated grRules
- 3.6454 prot_Q6C7L2 + anthranilate + PRPP → diphosphate + N-(5-phospho-beta-D-ribosyl)anthranilate in the cytoplasm. anthranilate phosphoribosyltransferase (EC 2.4.2.18), encoded by YALI0D27170g. Reaction included due to orthology and bidirectional BLAST with S. cerevisiae gene, added by getModelFromHomology
- 0.17601 prot_F2Z5Z5 + N-(5-phospho-beta-D-ribosyl)anthranilate → 1-(2-carboxyphenylamino)-1-deoxy-D-ribulose 5-phosphate in the cytoplasm. phosphoribosylanthranilate isomerase (EC 5.3.1.24), encoded by YALI0B07667g. PMID 348687. Reaction included due to bidirectional BLAST with S. cerevisiae gene, added by getModelFromHomology
- 1.31171 prot_Q6C9H7 + 1-(2-carboxyphenylamino)-1-deoxy-D-ribulose 5-phosphate + H+ → 1-C-(indol-3-yl)glycerol 3-phosphate + CO2 + H2O in the cytoplasm. indole-3-glycerol-phosphate synthase (EC 4.1.1.48, 4.1.3.27), encoded by YALI0D11110g. PMID 6323449. Reaction included due to orthology and bidirectional BLAST with S. cerevisiae gene, added by getModelFromHomology
- 0.426928 prot_Q6C0G7 + 1-C-(indol-3-yl)glycerol 3-phosphate + L-serine → glyceraldehyde 3-phosphate + H2O + L-tryptophan in the cytoplasm. tryptophan synthase (indoleglycerol phosphate) (EC 4.2.1.20), encoded by YALI0F24893g. PMID 6342605. Reaction included due to orthology and bidirectional BLAST with S. cerevisiae gene, added by getModelFromHomology
- 0.77654 prot_Q6C4K5 + dihydroxyacetone phosphate + glyceraldehyde 3-phosphate → D-fructose 1,6-bisphosphate in the cytoplasm. fructose-bisphosphate aldolase (reversible) (EC 4.1.2.13), encoded by YALI0E26004g. PMID 8435847. Reaction included due to orthology and bidirectional BLAST with S. cerevisiae gene, added by getModelFromHomology
- 0.0480844 prot_Q6CGV1 + D-fructose 1,6-bisphosphate + H2O → D-fructose 6-phosphate + phosphate in the cytoplasm. fructose-bisphosphatase (EC 3.1.3.11), encoded by YALI0A15972g. Reaction included due to orthology and bidirectional BLAST with S. cerevisiae gene, added by getModelFromHomology
- 0.0264714 prot_Q6C2I1 + D-fructose 6-phosphate → D-glucose 6-phosphate in the cytoplasm. glucose-6-phosphate isomerase (reversible) (EC 5.3.1.9), encoded by YALI0F07711g. PMID 8435847. Reaction included due to orthology and bidirectional BLAST with S. cerevisiae gene, added by getModelFromHomology
- 0.00622293 prot_Q6C2I1 + D-glucose 6-phosphate → D-fructose 6-phosphate in the cytoplasm. glucose-6-phosphate isomerase (EC 5.3.1.9), encoded by YALI0F07711g. PMID 8435847. Reaction included due to orthology and bidirectional BLAST with S. cerevisiae gene, added by getModelFromHomology
- 0.60144 prot_Q6CDT1 + D-fructose 6-phosphate + L-glutamine → alpha-D-glucosamine 6-phosphate + L-glutamate in the cytoplasm. glutamine-fructose-6-phosphate transaminase (EC 2.6.1.16), encoded by YALI0B21428g. PMID 2656689. Reaction included due to orthology and bidirectional BLAST with S. cerevisiae gene, added by getModelFromHomology
- 5.41912 prot_Q6C454 + alpha-D-glucosamine 6-phosphate → alpha-D-glucosamine 1-phosphate in the cytoplasm. phosphoglucosamine mutase (reversible) (EC 5.4.2.3), encoded by YALI0E29579g. PMID 8174553. Reaction included due to orthology and bidirectional BLAST with S. cerevisiae gene, added by getModelFromHomology
- 5.41912 prot_Q6C454 + alpha-D-glucosamine 1-phosphate → alpha-D-glucosamine 6-phosphate in the cytoplasm. phosphoglucosamine mutase (EC 5.4.2.3), encoded by YALI0E29579g. PMID 8174553. Reaction included due to orthology and bidirectional BLAST with S. cerevisiae gene, added by getModelFromHomology
- 0.00380349 prot_Q6C7F4 + 3-(imidazol-4-yl)-2-oxopropyl dihydrogen phosphate + L-glutamate → 2-oxoglutarate + L-histidinol phosphate in the cytoplasm. histidinol-phosphate transaminase (EC 2.6.1.9), encoded by YALI0E01254g. Reaction included due to orthology and bidirectional BLAST with S. cerevisiae gene, added by getModelFromHomology
- 0.0105721 prot_Q6C120 + 2-oxoglutarate + L-isoleucine → (S)-3-methyl-2-oxopentanoate + L-glutamate in the cytoplasm. isoleucine transaminase (EC 2.6.1.42), encoded by YALI0F19910g. PMID 8798704. Reaction included due to orthology and bidirectional BLAST with S. cerevisiae gene, added by getModelFromHomology
- 0.088858 prot_Q6CA04 + (S)-3-methyl-2-oxopentanoate + H+ → 2-methylbutanal + CO2 in the cytoplasm. 3-methyl-2-oxopentanoate decarboxylase (EC 4.1.1.-, 4.1.1.1, 4.1.1.43, 4.1.1.74), encoded by YALI0D06930g. PMID 12902239.
- 0.00624241 prot_Q6CGX5 + 2-methylbutanal + H+ + NADH → 2-methylbutanol + NAD in the cytoplasm. aldehyde dehydrogenase (2-methylbutanol, NAD) (EC 1.1.1.-, 1.1.1.1, 1.1.1.284), encoded by YALI0A15147g. PMID 12702265. Reaction included due to orthology with S. cerevisiae gene, added by getModelFromHomology
- 0.00625338 prot_Q6CGT5 + 2-methylbutanal + H+ + NADH → 2-methylbutanol + NAD in the cytoplasm. aldehyde dehydrogenase (2-methylbutanol, NAD) (EC 1.1.1.-, 1.1.1.1, 1.1.1.284), encoded by YALI0A16379g. PMID 12702265. Reaction included due to orthology with S. cerevisiae gene, added by getModelFromHomology
- 0.00626569 prot_Q6C7T0 + 2-methylbutanal + H+ + NADH → 2-methylbutanol + NAD in the cytoplasm. aldehyde dehydrogenase (2-methylbutanol, NAD) (EC 1.1.1.-, 1.1.1.1, 1.1.1.284), encoded by YALI0D25630g. PMID 12702265. Reaction included due to orthology with S. cerevisiae gene, added by getModelFromHomology
- 0.00633759 prot_Q6C6P0 + 2-methylbutanal + H+ + NADH → 2-methylbutanol + NAD in the cytoplasm. aldehyde dehydrogenase (2-methylbutanol, NAD) (EC 1.1.1.-, 1.1.1.1, 1.1.1.284), encoded by YALI0E07766g. PMID 12702265. Reaction included due to orthology with S. cerevisiae gene, added by getModelFromHomology
- 0.00629725 prot_F2Z678 + 2-methylbutanal + H+ + NADH → 2-methylbutanol + NAD in the cytoplasm. aldehyde dehydrogenase (2-methylbutanol, NAD) (EC 1.1.1.-, 1.1.1.1, 1.1.1.284), encoded by YALI0E17787g. PMID 12702265. Reaction included due to orthology with S. cerevisiae gene, added by getModelFromHomology
- 0.32533 prot_Q6C297 + 2-methylbutanal + H+ + NADH → 2-methylbutanol + NAD in the cytoplasm. aldehyde dehydrogenase (2-methylbutanol, NAD) (EC 1.1.1.-, 1.1.1.1, 1.1.1.284), encoded by YALI0F09603g. PMID 12702265. Reaction included due to orthology with S. cerevisiae gene, added by getModelFromHomology
- 0.637781 prot_Q6CGV3 + 2-methylbutanal + H+ + NADPH → 2-methylbutanol + NADP(+) in the cytoplasm. aldehyde dehydrogenase (2-methylbutanol, NADP) (EC 1.1.1.-, 1.1.1.2), encoded by YALI0A15906g. PMID 12210903, 12423374. Reaction included due to bidirectional BLAST with S. cerevisiae gene, added by getModelFromHomology
- 0.0505065 prot_Q6C2Y4 + isocitrate + NADP(+) → 2-oxoglutarate + CO2 + NADPH in the cytoplasm. isocitrate dehydrogenase (NADP) (EC 1.1.1.42), encoded by YALI0F04095g. PMID 9175438. Reaction included due to orthology and bidirectional BLAST with S. cerevisiae gene, added by getModelFromHomology
- 0.0410524 prot_Q6CFZ7 + 2-oxoglutarate + erythro-4-hydroxy-L-glutamic acid → 4-hydroxy-2-oxoglutarate + L-glutamate in the cytoplasm. L-erythro-4-hydroxyglutamate:2-oxoglutarate aminotransferase (EC 2.6.1.1), encoded by YALI0B02178g. Reaction included due to bidirectional BLAST with S. cerevisiae gene, added by getModelFromHomology
- 0.0105721 prot_Q6C120 + (S)-3-methyl-2-oxopentanoate + L-glutamate → 2-oxoglutarate + L-isoleucine in the cytoplasm. isoleucine transaminase (reversible) (EC 2.6.1.42), encoded by YALI0F19910g. PMID 8798704. Reaction included due to orthology and bidirectional BLAST with S. cerevisiae gene, added by getModelFromHomology
- 0.0407333 prot_Q6BZZ9 + 2-oxoglutarate + erythro-4-hydroxy-L-glutamic acid → 4-hydroxy-2-oxoglutarate + L-glutamate in the cytoplasm. L-erythro-4-hydroxyglutamate:2-oxoglutarate aminotransferase (EC 2.6.1.1), encoded by YALI0F29337g. Reaction included due to bidirectional BLAST with S. cerevisiae gene, added by getModelFromHomology
- 0.0739788 prot_Q6C551 + keto-phenylpyruvate + L-glutamate → 2-oxoglutarate + L-phenylalanine in the cytoplasm. phenylalanine transaminase (reversible) (EC 2.6.1.39, 2.6.1.57), encoded by YALI0E20977g. PMID 9491082, 9491083. Reaction included due to orthology and bidirectional BLAST with S. cerevisiae gene, added by getModelFromHomology
- 0.0126559 prot_Q6C120 + 2-oxoglutarate + L-leucine → 4-methyl-2-oxopentanoate + L-glutamate in the cytoplasm. leucine transaminase (EC 2.6.1.42), encoded by YALI0F19910g. PMID 9748245. Reaction included due to orthology and bidirectional BLAST with S. cerevisiae gene, added by getModelFromHomology
- 4.65161 prot_Q6C2N1 + 3-phospho-hydroxypyruvate + L-glutamate → 2-oxoglutarate + 3-phospho-serine in the cytoplasm. phosphoserine transaminase (EC 2.6.1.52), encoded by YALI0F06468g. PMID 8017107. Reaction included due to orthology and bidirectional BLAST with S. cerevisiae gene, added by getModelFromHomology
- 389.54 prot_Q6CD21 + 2-oxoglutarate + ornithine → L-glutamate + L-glutamic 5-semialdehyde in the cytoplasm. ornithine transaminase (EC 2.6.1.13), encoded by YALI0C04433g. Reaction included due to orthology and bidirectional BLAST with S. cerevisiae gene, added by getModelFromHomology
- 0.041173 prot_Q6C844 + H+ + L-allysine + L-glutamate + NADPH → H2O + L-saccharopine + NADP(+) in the cytoplasm. saccharopine dehydrogenase (NADP, L-glutamate forming) (EC 1.5.1.10), encoded by YALI0D22891g. PMID 3123231. Reaction included due to orthology and bidirectional BLAST with S. cerevisiae gene, added by getModelFromHomology
- 0.600059 prot_P38997 + H2O + L-saccharopine + NAD → 2-oxoglutarate + H+ + L-lysine + NADH in the cytoplasm. saccharopine dehydrogenase (NAD, L-lysine forming) (EC 1.5.1.7), encoded by YALI0B15444g. PMID 3928261. Reaction included due to orthology and bidirectional BLAST with S. cerevisiae gene, added by getModelFromHomology
- 0.0129463 prot_Q6C551 + 2-oxoglutarate + L-phenylalanine → keto-phenylpyruvate + L-glutamate in the cytoplasm. phenylalanine transaminase (EC 2.6.1.39, 2.6.1.57), encoded by YALI0E20977g. PMID 9491082, 9491083. Reaction included due to orthology and bidirectional BLAST with S. cerevisiae gene, added by getModelFromHomology
- 0.028559 prot_Q6CCZ6 + keto-phenylpyruvate + L-alanine → L-phenylalanine + pyruvate in the cytoplasm. phenylalanine transaminase (reversible) (EC 2.6.1.57, 2.6.1.7), encoded by YALI0C05258g. PMID 9491082, 9491083. Reaction included due to orthology with S. cerevisiae gene, added by getModelFromHomology
- 0.028559 prot_Q6CCZ6 + L-phenylalanine + pyruvate → keto-phenylpyruvate + L-alanine in the cytoplasm. phenylalanine transaminase (EC 2.6.1.57, 2.6.1.7), encoded by YALI0C05258g. PMID 9491082, 9491083. Reaction included due to orthology with S. cerevisiae gene, added by getModelFromHomology
- 0.028559 prot_Q6CCZ6 + keto-phenylpyruvate + L-tryptophan → indole-3-pyruvate + L-phenylalanine in the cytoplasm. tryptophan transaminase (EC 2.6.1.57, 2.6.1.7), encoded by YALI0C05258g. PMID 9491082, 9491083. Reaction included due to orthology with S. cerevisiae gene, added by getModelFromHomology
- 0.088858 prot_Q6CA04 + H+ + indole-3-pyruvate → CO2 + indol-3-ylacetaldehyde in the cytoplasm. indole-3-pyruvate decarboxylase (EC 4.1.1.-, 4.1.1.1, 4.1.1.43, 4.1.1.74), encoded by YALI0D06930g. PMID 12902239.
- 0.00624241 prot_Q6CGX5 + H+ + indol-3-ylacetaldehyde + NADH → NAD + tryptophol in the cytoplasm. aldehyde dehydrogenase (tryptophol, NAD) (EC 1.1.1.-, 1.1.1.1, 1.1.1.284), encoded by YALI0A15147g. PMID 12702265. Reaction included due to orthology with S. cerevisiae gene, added by getModelFromHomology
- 0.00625338 prot_Q6CGT5 + H+ + indol-3-ylacetaldehyde + NADH → NAD + tryptophol in the cytoplasm. aldehyde dehydrogenase (tryptophol, NAD) (EC 1.1.1.-, 1.1.1.1, 1.1.1.284), encoded by YALI0A16379g. PMID 12702265. Reaction included due to orthology with S. cerevisiae gene, added by getModelFromHomology
- 0.00626569 prot_Q6C7T0 + H+ + indol-3-ylacetaldehyde + NADH → NAD + tryptophol in the cytoplasm. aldehyde dehydrogenase (tryptophol, NAD) (EC 1.1.1.-, 1.1.1.1, 1.1.1.284), encoded by YALI0D25630g. PMID 12702265. Reaction included due to orthology with S. cerevisiae gene, added by getModelFromHomology
- 0.00633759 prot_Q6C6P0 + H+ + indol-3-ylacetaldehyde + NADH → NAD + tryptophol in the cytoplasm. aldehyde dehydrogenase (tryptophol, NAD) (EC 1.1.1.-, 1.1.1.1, 1.1.1.284), encoded by YALI0E07766g. PMID 12702265. Reaction included due to orthology with S. cerevisiae gene, added by getModelFromHomology
- 0.00629725 prot_F2Z678 + H+ + indol-3-ylacetaldehyde + NADH → NAD + tryptophol in the cytoplasm. aldehyde dehydrogenase (tryptophol, NAD) (EC 1.1.1.-, 1.1.1.1, 1.1.1.284), encoded by YALI0E17787g. PMID 12702265. Reaction included due to orthology with S. cerevisiae gene, added by getModelFromHomology
- 0.32533 prot_Q6C297 + H+ + indol-3-ylacetaldehyde + NADH → NAD + tryptophol in the cytoplasm. aldehyde dehydrogenase (tryptophol, NAD) (EC 1.1.1.-, 1.1.1.1, 1.1.1.284), encoded by YALI0F09603g. PMID 12702265. Reaction included due to orthology with S. cerevisiae gene, added by getModelFromHomology
- 0.0841787 prot_Q6C9L5 + H+ + indole-3-pyruvate → CO2 + indol-3-ylacetaldehyde in the cytoplasm. indole-3-pyruvate decarboxylase (EC 4.1.1.-, 4.1.1.1, 4.1.1.43, 4.1.1.74), encoded by YALI0D10131g. PMID 12902239.
- 0.0866942 prot_Q6C5N1 + glyoxylate + L-alanine → L-glycine + pyruvate in the cytoplasm. alanine glyoxylate aminotransferase (EC 2.6.1.44), encoded by YALI0E16643g. Reaction included due to bidirectional BLAST with S. cerevisiae gene, added by getModelFromHomology
- 0.0230039 prot_Q6C859 + 5,10-methylenetetrahydrofolate + H2O + L-glycine → L-serine + THF in the cytoplasm. glycine hydroxymethyltransferase (reversible) (EC 2.1.2.1), encoded by YALI0D22484g. PMID 8852837.
- 0.750388 prot_Q6C6J2 + L-homocysteine + L-serine → H2O + L-cystathionine in the cytoplasm. cystathionine beta-synthase (EC 4.2.1.22), encoded by YALI0E09108g. PMID 10766767. Reaction included due to orthology and bidirectional BLAST with S. cerevisiae gene, added by getModelFromHomology
- 0.0953293 prot_Q6CAR4 + H2O + L-cystathionine → 2-oxobutanoate + ammonium + L-cysteine in the cytoplasm. cystathionine g-lyase (EC 4.4.1.1), encoded by YALI0D00605g. PMID 1577698.
- 0.141781 prot_Q6C8S4 + L-cysteine + O-acetyl-L-homoserine → acetate + H+ + L-cystathionine in the cytoplasm. cystathionine gamma-synthase (EC 2.5.1.48), encoded by YALI0D17402g. PMID 10821189. Reaction included due to orthology and bidirectional BLAST with S. cerevisiae gene, added by getModelFromHomology
- 6.40393 prot_Q6C2Q9 + H2O + L-cystathionine → 2-oxobutanoate + ammonium + L-cysteine in the cytoplasm. cystathionine g-lyase (EC 4.4.1.1), encoded by YALI0F05874g. PMID 1577698.
- 0.0953293 prot_Q6CAR4 + L-cysteine + O-succinyl-L-homoserine → H+ + L-cystathionine + succinate in the cytoplasm. O-succinylhomoserine lyase (L-cysteine) (EC 4.4.1.1), encoded by YALI0D00605g. PMID 8511969.
- 0.0953293 prot_Q6CAR4 + H+ + L-cystathionine + succinate → L-cysteine + O-succinyl-L-homoserine in the cytoplasm. O-succinylhomoserine lyase (L-cysteine) (reversible) (EC 4.4.1.1), encoded by YALI0D00605g. PMID 8511969.

Subsystem: Biosynthesis of antibiotics